Cardiolipin Biosynthesis CL(a-13:0/a-21:0/i-14:0/i-12:0) (SMP0044761, PW045665)

Organism: Homo sapiens
Category: Disease

Description:
Cardiolipin (CL) is an important component of the inner mitochondrial membrane where it constitutes about 20% of the total lipid composition. It is essential for the optimal function of numerous enzymes that are involved in mitochondrial energy metabolism. (Wikipedia) Cardiolipin biosynthesis occurs mainly in the mitochondria, but there also exists an alternative synthesis route for CDP-diacylglycerol that takes place in the endoplasmic reticulum. This second route may supplement this pathway. All membrane-localized enzymes are coloured dark green in the image. First, dihydroxyacetone phosphate (or glycerone phosphate) from glycolysis is used by the cytosolic enzyme glycerol-3-phosphate dehydrogenase [NAD(+)] to synthesize sn-glycerol 3-phosphate. Second, the mitochondrial outer membrane enzyme glycerol-3-phosphate acyltransferase esterifies an acyl-group to the sn-1 position of sn-glycerol 3-phosphate to form 1-acyl-sn-glycerol 3-phosphate (lysophosphatidic acid or LPA). Third, the enzyme 1-acyl-sn-glycerol-3-phosphate acyltransferase converts LPA into phosphatidic acid (PA or 1,2-diacyl-sn-glycerol 3-phosphate) by esterifying an acyl-group to the sn-2 position of the glycerol backbone. PA is then transferred to the inner mitochondrial membrane to continue cardiolipin synthesis. Fourth, magnesium-dependent phosphatidate cytidylyltransferase catalyzes the conversion of PA into CDP-diacylglycerol. Fifth, CDP-diacylglycerol--glycerol-3-phosphate 3-phosphatidyltransferase synthesizes phosphatidylglycerophosphate (PGP). Sixth, phosphatidylglycerophosphatase and protein-tyrosine phosphatase dephosphorylates PGP to form phosphatidylglycerol (PG). Last, cardiolipin synthase catalyzes the synthesis of cardiolipin by transferring a phosphatidyl group from a second CDP-diacylglycerol to PG. It requires a divalent metal cation cofactor. Newly synthesized cardiolipins undergo remodeling, a process carried out by the enzyme tafazzin. A mutated tafazzin gene disrupts this post-synthetic remodeling and causes Barth syndrome (BTHS), an X-linked human disease (PMID: 16973164). BTHS patients seem to lack acyl specificity and consequently, many potential cardiolipin species can exist (PMID: 16226238).

Proteins:
Phosphatidate cytidylyltransferase 2 (CDS2, O95674); Cardiolipin synthase (CRLS1, Q9UJA2); CDP-diacylglycerol--glycerol-3-phosphate 3-phosphatidyltransferase, mitochondrial (PGS1, Q32NB8); Glycerol-3-phosphate acyltransferase 1, mitochondrial (GPAM, Q9HCL2); Glycerol-3-phosphate dehydrogenase [NAD(+)], cytoplasmic (GPD1, P21695); Phosphatidylglycerophosphatase and protein-tyrosine phosphatase 1 (PTPMT1, Q8WUK0); 1-acyl-sn-glycerol-3-phosphate acyltransferase epsilon (AGPAT5, Q9NUQ2)

Metabolites:
Anteisoheneicosanoyl-CoA; Anteisotridecanoyl-CoA; CDP-DG(a-13:0/a-21:0); CDP-DG(i-14:0/i-12:0); CL(a-13:0/a-21:0/i-14:0/i-12:0); Coenzyme A; Cytidine monophosphate; Cytidine triphosphate; Dihydroxyacetone phosphate; Glycerol 3-phosphate; Hydrogen Ion; LPA(a-13:0/0:0); NAD; NADH; PA(a-13:0/a-21:0); PG(a-13:0/a-21:0); PGP(a-13:0/a-21:0); Phosphate; Pyrophosphate; Water

Reactions and transport:
1. NADH + Dihydroxyacetone phosphate + Hydrogen Ion => NAD + Glycerol 3-phosphate; enzyme: Glycerol-3-phosphate dehydrogenase [NAD(+)], cytoplasmic (GPD1)
2. Anteisotridecanoyl-CoA + Glycerol 3-phosphate => Coenzyme A + LPA(a-13:0/0:0); enzyme: Glycerol-3-phosphate acyltransferase 1, mitochondrial (GPAM)
3. Anteisoheneicosanoyl-CoA + LPA(a-13:0/0:0) => Coenzyme A + PA(a-13:0/a-21:0); enzyme: 1-acyl-sn-glycerol-3-phosphate acyltransferase epsilon (AGPAT5)
4. Cytidine triphosphate + PA(a-13:0/a-21:0) => CDP-DG(a-13:0/a-21:0) + Pyrophosphate; enzyme: Phosphatidate cytidylyltransferase 2 (CDS2); EC 2.7.7.41
5. CDP-DG(a-13:0/a-21:0) + Glycerol 3-phosphate => Cytidine monophosphate + PGP(a-13:0/a-21:0); enzyme: CDP-diacylglycerol--glycerol-3-phosphate 3-phosphatidyltransferase, mitochondrial (PGS1); EC 2.7.8.5
6. PGP(a-13:0/a-21:0) + Water => PG(a-13:0/a-21:0) + Phosphate; enzyme: Phosphatidylglycerophosphatase and protein-tyrosine phosphatase 1 (PTPMT1)
7. PG(a-13:0/a-21:0) + CDP-DG(i-14:0/i-12:0) => Cytidine monophosphate + CL(a-13:0/a-21:0/i-14:0/i-12:0); enzyme: Cardiolipin synthase (CRLS1)

Linked pathways:
Glycolysis via Dihydroxyacetone phosphate

References:
PMID 16678169, PMID 21173190, PMID 22409430, PMID 18238778, PMID 16460752, PMID 24549054, PMID 7772607, PMID 14702039, PMID 17974005